One subsystem of Path2Models BMID000000141521, a genome-scale metabolic model of Bacillus subtilis subsp. spizizenii (strain TU-B-10): 17 reactions and 23 genes.
The model assigns no subsystems; reactions are grouped by the KEGG pathway of their KEGG reaction, so a group may be only a fragment of its pathway. Arrows are two-way because the pipeline did not curate directions.

reaction | equation | compartment | EC | gene rule | PMID
L-Glutamate:ammonia ligase (ADP-forming) | H(+) + L-glutamine zwitterion + ADP + phosphate <-> NH4(+) + ATP + L-glutamate | intracellular | 6.3.1.2 | glnA or GYO_RS23760 or glsA | -
L-Glutamate:NADP+ oxidoreductase (transaminating) | H(+) + 2-oxoglutarate + L-glutamine zwitterion + NADPH <-> NADP(+) + 2 L-glutamate | intracellular | 1.4.1.13 | gltD or gltB or GYO_RS27625 or aspB or gudB or rocG or asnB or asnB | -
L-glutamate:NAD+ oxidoreductase (transaminating) | H(+) + NADH(2-) + 2-oxoglutarate + L-glutamine zwitterion <-> NAD(+) + 2 L-glutamate | intracellular | 1.4.1.14 | gltD or gltB or GYO_RS27625 or aspB or gudB or rocG or asnB or asnB | -
L-glutamate:NAD+ oxidoreductase (deaminating) | H2O + NAD(+) + L-glutamate <-> H(+) + NADH(2-) + NH4(+) + 2-oxoglutarate | intracellular | 1.4.1.2, 1.4.1.3, 1.4.1.4 | gudB or rocG or GYO_RS27625 or gltD or gltB or aspB | -
L-Glutamate:NADP+ oxidoreductase (deaminating) | H2O + NADP(+) + L-glutamate <-> H(+) + NH4(+) + 2-oxoglutarate + NADPH | intracellular | 1.4.1.13, 1.4.1.2, 1.4.1.3, 1.4.1.4 | GYO_RS27625 or gltD or gltB or aspB or gudB or rocG | -
NIRBD-RXN.c | 5 H(+) + 3 NADH(2-) + nitrite <-> NH4(+) + 2 H2O + 3 NAD(+) | intracellular | 1.6.6.-, 1.7.1.4 | nirD or nasD or nirB | -
nitrite:NAD+ oxidoreductase | H(+) + NADH(2-) + nitrate <-> nitrite + H2O + NAD(+) | intracellular | 1.17.3.2, 1.7.1.1, 1.7.1.2 | nasC or narI or narJ or narH or GYO_RS41130 | -
nitrite:acceptor oxidoreductase | nitrite + H2O + an oxidized electron acceptor <-> nitrate + AH2 | intracellular | 1.7.99.4 | nasC or narI or narJ or narH or GYO_RS41130 | -
nitrite:ferredoxin oxidoreductase | nitrite + 2 oxidized ferredoxin + H2O <-> 2 reduced ferredoxin + nitrate | intracellular | 1.7.7.2 | nasC or narI or narJ or narH or GYO_RS41130 | -
reduced ferredoxin:dinitrogen oxidoreductase (ATP-hydrolysing) | 8 H(+) + 8 reduced ferredoxin + 16 H2O + 16 ATP + dinitrogen <-> 2 NH4(+) + 8 oxidized ferredoxin + 16 ADP + 16 phosphate + H2 | intracellular | 1.18.6.1 | GYO_RS30000 or GYO_RS30010 | -
Ammonia:ferredoxin oxidoreductase | 7 H(+) + nitrite + 6 reduced ferredoxin <-> NH4(+) + 6 oxidized ferredoxin + 2 H2O | intracellular | 1.7.7.1 | nirD or nasD or nirB | -
Nitrite reductase (NAD(P)H) | 5 H(+) + nitrite + 3 NADPH <-> NH4(+) + 2 H2O + 3 NADP(+) | intracellular | 1.7.1.4 | nirD or nasD or nirB | -
nitrite:NADP+ oxidoreductase | H(+) + nitrate + NADPH <-> nitrite + H2O + NADP(+) | intracellular | 1.7.1.1, 1.7.1.2, 1.7.1.3 | nasC or narI or narJ or narH or GYO_RS41130 | -
ethylnitronate:oxygen 2-oxidoreductase (nitrite-forming) | H(+) + nitrite + H2O + flavin mononucleotide + acetaldehyde <-> FMNH2 + nitroethane + dioxygen | intracellular | 1.13.12.16 | GYO_RS37825 | -
ammonia:ferricytochrome-c oxidoreductase | 6 H(+) + nitrite + 6 ferrocytochrome c <-> NH4(+) + 2 H2O + 6 ferricytochrome c | intracellular | 1.7.2.2 | nirD or nasD or nirB | -
Reduced flavodoxin:dinitrogen oxidoreductase (ATP-hydrolysing) | H2O + ATP + 6 a reduced flavodoxin + dinitrogen <-> 2 NH4(+) + 6 an oxidized flavodoxin + ADP + phosphate | intracellular | 1.19.6.1 | GYO_RS30000 or GYO_RS30010 | -
carbonate hydro-lyase (carbon-dioxide-forming) | H(+) + bicarbonate <-> CO(2) + H2O | intracellular | 1.6.5.4, 4.2.1.1 | GYO_RS37380 or GYO_RS39660 | -

Subsystem: Nitrogen metabolism